76857.9 (emmamglass/Bacterial_Pathogens_GENRE_Database): Aminoacyl-tRNA biosynthesis
Organism: Fusobacterium polymorphum
20 reactions and 31 genes.
The model file names no subsystems; reactions are grouped by the subsystem or pathway that their identifiers have in BiGG, VMH, KEGG or MetaCyc, so a group may be only a fragment of its pathway.
The model names genes by KEGG entries, such as fhw:RN87_01925. These are probably homologs, not this organism's own genes.

- L-Asparagine + tRNA(Asn) + ATP ⇌ Asn-tRNA(Asn) + PPi + AMP + H+ in the cytosol. Asparaginyl-Trna Synthetase, Miotchondrial (EC 6.1.1.22), encoded by fhw:RN87_01925.
- ADP + Phosphate + L-Glutamate + 2 H+ + Asn-tRNA(Asn) ⇌ Asp-tRNA(Asn) + H2O + ATP + L-Glutamine in the cytosol. Asp-tRNA(Asn):L-glutamine amido-ligase (ADP-forming) (EC 6.3.5.6), encoded by fnu:FN0755 or fnc:HMPREF0946_00238 or fnt:HMPREF0405_01016.
- Glu-tRNA(Gln) + H2O + ATP + L-Glutamine ⇌ Gln-tRNA(Gln) + ADP + Phosphate + L-Glutamate + H+ in the cytosol. Glu-Trna(Gln):L-Glutamine Amido-Ligase(Adp-Forming) (EC 6.3.5.7), encoded by fnu:FN0755 or fnc:HMPREF0946_00238 or fnt:HMPREF0405_01016.
- L-Phenylalanine + tRNA(Phe) + ATP ⇌ L-Phenylalanyl-tRNA(Phe) + PPi + AMP + H+ in the cytosol. L-Phenylalanine:tRNA(Ala) ligase (AMP-forming) (EC 6.1.1.20), encoded by mse:Msed_2124 or fhw:RN87_02285 or fnt:HMPREF0405_01588.
- L-Histidine + tRNA(His) + ATP ⇌ L-Histidyl-tRNA(His) + PPi + AMP + H+ in the cytosol. Histidyl-tRNA synthetase (EC 6.1.1.21), encoded by fhw:RN87_10140.
- L-Leucine + tRNA(Leu) + ATP ⇌ L-Leucyl-tRNA + PPi + AMP + H+ in the cytosol. L-Leucine:tRNA(Leu) ligase (AMP-forming) (EC 6.1.1.4), encoded by fhw:RN87_04170.
- L-Tryptophan + tRNA(Trp) + ATP ⇌ L-Tryptophanyl-tRNA(Trp) + PPi + AMP + H+ in the cytosol. L-Tryptophan -tRNA(Trp) ligase (AMP-forming) (EC 6.1.1.2), encoded by fnc:HMPREF0946_01980.
- tRNA(Ala) + ATP + L-Alanine ⇌ L-Alanyl-tRNA + PPi + AMP + H+ in the cytosol. Alanine---Trna Ligase (EC 6.1.1.7), encoded by fhw:RN87_06380 or fhw:RN87_05625.
- tRNA(Arg) + ATP + L-Arginine ⇌ L-Arginyl-tRNA + PPi + AMP + H+ in the cytosol. Arginyl-tRNA synthetase (EC 6.1.1.19), encoded by fhw:RN87_05555.
- tRNA(Lys) + ATP + L-Lysine ⇌ L-Lysyl-tRNA + PPi + AMP in the cytosol. L-Lysine:tRNALys ligase (AMP-forming) (EC 6.1.1.6), encoded by fpei:C4N17_07810 or ahk:NCTC10172_01115.
- tRNA(Pro) + ATP + L-Proline ⇌ L-Prolyl-tRNA(Pro) + PPi + AMP + 2 H+ in the cytosol. L-Proline:tRNA(Pro) ligase (AMP-forming) (EC 6.1.1.15), encoded by arh:AHiyo8_14170 or fnc:HMPREF0946_01270 or lfb:C1X05_10260.
- tRNA(Met) + ATP + L-Methionine ⇌ PPi + AMP + H+ + L-Methionyl-tRNA in the cytosol. L-Methionine:tRNAMet ligase (AMP-forming) (EC 6.1.1.10), encoded by fnt:HMPREF0405_00512.
- tRNA(Tyr) + ATP + L-Tyrosine ⇌ L-Tyrosyl-tRNA(Tyr) + PPi + AMP + H+ in the cytosol. L-Tyrosine:tRNA(Tyr) ligase (AMP-forming) (EC 6.1.1.1), encoded by mbc:MYB_02065 or fus:HMPREF0409_01902.
- tRNA(Asp) + ATP + L-Aspartate ⇌ L-Aspartyl-tRNA(Asp) + PPi + AMP + H+ in the cytosol. Aspartyl-tRNA synthetase (EC 6.1.1.12, 6.1.1.23), encoded by fhw:RN87_10135.
- tRNA(Ser) + ATP + L-Serine ⇌ L-Seryl-tRNA(Ser) + PPi + AMP + 2 H+ in the cytosol. L-Serine:tRNA(Ser) ligase (AMP-forming) (EC 6.1.1.11), encoded by fnt:HMPREF0405_00009.
- tRNA(Cys) + ATP + L-Cysteine ⇌ L-Cysteinyl-tRNA(Cys) + PPi + AMP + H+ in the cytosol. L-Cysteine:tRNA(Cys) ligase (AMP-forming) (EC 6.1.1.16), encoded by fhw:RN87_05510 or fnu:FN1579.
- tRNA(Gly) + ATP + Glycine ⇌ Glycyl-tRNA(Gly) + PPi + AMP + H+ in the cytosol. Glycine:tRNA(Gly) ligase (AMP-forming) (EC 6.1.1.14), encoded by fhw:RN87_01615 or fhw:RN87_01620.
- tRNA(Ile) + ATP + L-Isoleucine ⇌ L-Isoleucyl-tRNA(Ile) + PPi + AMP + H+ in the cytosol. Isoleucyl-tRNA synthetase (EC 6.1.1.5), encoded by fhw:RN87_01630 or gxl:H845_2502.
- tRNA(Val) + ATP + L-Valine ⇌ L-Valyl-tRNA(Val) + PPi + AMP + H+ in the cytosol. L-Valine:tRNAVal ligase (AMP-forming) (EC 6.1.1.9), encoded by fhw:RN87_02760.
- tRNA(Thr) + ATP + L-Threonine ⇌ L-Threonyl-tRNA(Thr) + PPi + AMP + 2 H+ in the cytosol. L-Threonine:tRNA(Thr) ligase (AMP-forming) (EC 6.1.1.3), encoded by fhw:RN87_06055.

Genes: fhw:RN87_01925, mse:Msed_2124, fhw:RN87_02285, fnt:HMPREF0405_01588, fhw:RN87_10140, fhw:RN87_04170, fnc:HMPREF0946_01980, fhw:RN87_06380, fhw:RN87_05625, fnu:FN0755, fnc:HMPREF0946_00238, fnt:HMPREF0405_01016, fhw:RN87_05555, fpei:C4N17_07810, ahk:NCTC10172_01115, arh:AHiyo8_14170, fnc:HMPREF0946_01270, lfb:C1X05_10260, fnt:HMPREF0405_00512, mbc:MYB_02065, fus:HMPREF0409_01902, fhw:RN87_10135, fnt:HMPREF0405_00009, fhw:RN87_05510, fnu:FN1579, fhw:RN87_01615, fhw:RN87_01620, fhw:RN87_01630, gxl:H845_2502, fhw:RN87_02760, fhw:RN87_06055